Exchange/demand reactions in Homo sapiens (part 1 of 12)
Subsystem of ecModel (SysBioChalmers/EnzymeConstrained_humanModels), a genome-scale metabolic model of Homo sapiens. It holds 3318 reactions and 3 genes.

1. HMR_9047
   H2O [extracellular] => H2O [boundary]

2. HMR_9048
   O2 [extracellular] => O2 [boundary]

3. HMR_9058
   CO2 [extracellular] => CO2 [boundary]

4. HMR_9072
   Pi [extracellular] => Pi [boundary]

5. HMR_9073
   NH3 [extracellular] => NH3 [boundary]

6. HMR_9077
   Na+ [extracellular] => Na+ [boundary]

7. HMR_9079
   H+ [extracellular] => H+ [boundary]

8. HMR_9081
   K+ [extracellular] => K+ [boundary]

9. HMR_9255
   ADP [extracellular] => ADP [boundary]

10. HMR_9262
   AMP [extracellular] => AMP [boundary]

11. HMR_9287
   CMP [extracellular] => CMP [boundary]

12. HMR_9340
   GDP [extracellular] => GDP [boundary]

13. HMR_9352
   GTP [extracellular] => GTP [boundary]

14. HMR_9354
   H2O2 [extracellular] => H2O2 [boundary]

15. HMR_9376
   NAD+ [extracellular] => NAD+ [boundary]

16. HMR_9377
   NADP+ [extracellular] => NADP+ [boundary]

17. HMR_9435
   UDP [extracellular] => UDP [boundary]

18. Exchange of ATP (EX_atp[e])
   ATP [extracellular] => ATP [boundary]

19. Exchange of R Total (EX_Rtotal[e])
   R Total [extracellular] => R Total [boundary] Closed in the default model.

20. Exchange of R Total 2 Position (EX_Rtotal2[e])
   R Total 2 Position [extracellular] => R Total 2 Position [boundary] Closed in the default model.

21. Exchange of R Total 3 Position (EX_Rtotal3[e])
   R Total 3 Position [extracellular] => R Total 3 Position [boundary] Closed in the default model.

22. Exchange of Tyr-194 of Apo-Glycogenin Protein (Primer for Glycogen Synthesis) (EX_Tyr_ggn[e])
   Tyr-194 Of Apo-Glycogenin Protein (Primer For Glycogen Synthesis) [extracellular] => Tyr-194 Of Apo-Glycogenin Protein (Primer For Glycogen Synthesis) [boundary] Closed in the default model.

23. Exchange of Flavin Adenine Dinucleotide Oxidized (EX_fad[e])
   FAD [extracellular] => FAD [boundary]

24. Exchange of Coenzyme A (EX_coa[e])
   CoA [extracellular] => CoA [boundary]

25. Exchange of Ubiquinone (EX_q10[e])
   ubiquinone [extracellular] => ubiquinone [boundary]

26. Exchange of Ubiquinol (EX_q10h2[e])
   ubiquinol [extracellular] => ubiquinol [boundary]

27. Exchange of S-Adenosyl-L-Homocysteine (EX_ahcys[e])
   SAH [extracellular] => SAH [boundary]

28. Exchange of S-Adenosyl-L-Methionine (EX_amet[e])
   SAM [extracellular] => SAM [boundary]

29. Exchange of Ppi (EX_ppi[e])
   PPi [extracellular] => PPi [boundary]

30. Exchange of Ammonia (EX_nh4[e])
   NH4+ [extracellular] => NH4+ [boundary]

31. Alkaline Ceramidase 1 (Acer1) Or Alkaline Ceramidase 3 (Acer3) (ACER12r)
   H2O + dihydroceramide pool => sphinganine + R Total  (endoplasmic reticulum)
   Genes: ACER3 or ACER1 Closed in the default model.

32. Alkaline Ceramidase 2 (Acer2) Or Alkaline Ceramidase 3 (Acer3) (ACER21g)
   ceramide pool + H2O => sphingosine + R Total  (Golgi apparatus)
   Genes: ACER3 or ACER2 Closed in the default model.

33. (reversible) (HMR_9047_REV)
   H2O [boundary] => H2O [extracellular]

34. (reversible) (HMR_9048_REV)
   O2 [boundary] => O2 [extracellular]

35. (reversible) (HMR_9058_REV)
   CO2 [boundary] => CO2 [extracellular]

36. (reversible) (HMR_9072_REV)
   Pi [boundary] => Pi [extracellular]

37. (reversible) (HMR_9073_REV)
   NH3 [boundary] => NH3 [extracellular]

38. (reversible) (HMR_9077_REV)
   Na+ [boundary] => Na+ [extracellular]

39. (reversible) (HMR_9079_REV)
   H+ [boundary] => H+ [extracellular]

40. (reversible) (HMR_9081_REV)
   K+ [boundary] => K+ [extracellular]

41. (reversible) (HMR_9255_REV)
   ADP [boundary] => ADP [extracellular]

42. (reversible) (HMR_9262_REV)
   AMP [boundary] => AMP [extracellular]

43. (reversible) (HMR_9287_REV)
   CMP [boundary] => CMP [extracellular]

44. (reversible) (HMR_9340_REV)
   GDP [boundary] => GDP [extracellular]

45. (reversible) (HMR_9352_REV)
   GTP [boundary] => GTP [extracellular]

46. (reversible) (HMR_9354_REV)
   H2O2 [boundary] => H2O2 [extracellular]

47. (reversible) (HMR_9376_REV)
   NAD+ [boundary] => NAD+ [extracellular]

48. (reversible) (HMR_9377_REV)
   NADP+ [boundary] => NADP+ [extracellular]

49. (reversible) (HMR_9435_REV)
   UDP [boundary] => UDP [extracellular]

50. Exchange of ATP  (reversible) (EX_atp[e]_REV)
   ATP [boundary] => ATP [extracellular]

51. Exchange of Flavin Adenine Dinucleotide Oxidized (reversible) (EX_fad[e]_REV)
   FAD [boundary] => FAD [extracellular]

52. Exchange of Coenzyme A (reversible) (EX_coa[e]_REV)
   CoA [boundary] => CoA [extracellular]

53. Exchange of Ubiquinone (reversible) (EX_q10[e]_REV)
   ubiquinone [boundary] => ubiquinone [extracellular]

54. Exchange of Ubiquinol (reversible) (EX_q10h2[e]_REV)
   ubiquinol [boundary] => ubiquinol [extracellular]

55. Exchange of S-Adenosyl-L-Homocysteine (reversible) (EX_ahcys[e]_REV)
   SAH [boundary] => SAH [extracellular]

56. Exchange of S-Adenosyl-L-Methionine (reversible) (EX_amet[e]_REV)
   SAM [boundary] => SAM [extracellular]

57. Exchange of Ppi (reversible) (EX_ppi[e]_REV)
   PPi [boundary] => PPi [extracellular]

58. Exchange of Ammonia  (reversible) (EX_nh4[e]_REV)
   NH4+ [boundary] => NH4+ [extracellular]

59. HMR_7108
   benzo[a]pyrene [extracellular] => benzo[a]pyrene [boundary]

60. (reversible) (HMR_7108_REV)
   benzo[a]pyrene [boundary] => benzo[a]pyrene [extracellular]

61. HMR_7110
   naphthalene [extracellular] => naphthalene [boundary]

62. (reversible) (HMR_7110_REV)
   naphthalene [boundary] => naphthalene [extracellular]

63. HMR_7112
   aflatoxin B1 [extracellular] => aflatoxin B1 [boundary]

64. (reversible) (HMR_7112_REV)
   aflatoxin B1 [boundary] => aflatoxin B1 [extracellular]

65. HMR_7114
   trichloroethene [extracellular] => trichloroethene [boundary]

66. (reversible) (HMR_7114_REV)
   trichloroethene [boundary] => trichloroethene [extracellular]

67. HMR_7116
   bromobenzene [extracellular] => bromobenzene [boundary]

68. (reversible) (HMR_7116_REV)
   bromobenzene [boundary] => bromobenzene [extracellular]

69. HMR_7118
   7,12-dimethylbenz[a]anthracene [extracellular] => 7,12-dimethylbenz[a]anthracene [boundary]

70. (reversible) (HMR_7118_REV)
   7,12-dimethylbenz[a]anthracene [boundary] => 7,12-dimethylbenz[a]anthracene [extracellular]

71. HMR_7120
   4-(n-nitrosomethylamino)-1-(3-pyridyl)-1-butanone [extracellular] => 4-(n-nitrosomethylamino)-1-(3-pyridyl)-1-butanone [boundary]

72. (reversible) (HMR_7120_REV)
   4-(n-nitrosomethylamino)-1-(3-pyridyl)-1-butanone [boundary] => 4-(n-nitrosomethylamino)-1-(3-pyridyl)-1-butanone [extracellular]

73. HMR_7122
   1-nitronaphthalene [extracellular] => 1-nitronaphthalene [boundary]

74. (reversible) (HMR_7122_REV)
   1-nitronaphthalene [boundary] => 1-nitronaphthalene [extracellular]

75. HMR_7124
   1,1-dichloroethylene [extracellular] => 1,1-dichloroethylene [boundary]

76. (reversible) (HMR_7124_REV)
   1,1-dichloroethylene [boundary] => 1,1-dichloroethylene [extracellular]

77. HMR_7126
   1,2-dibromoethane [extracellular] => 1,2-dibromoethane [boundary]

78. (reversible) (HMR_7126_REV)
   1,2-dibromoethane [boundary] => 1,2-dibromoethane [extracellular]

79. HMR_9023
   TAG-extraction [extracellular] => TAG-extraction [boundary]

80. (reversible) (HMR_9023_REV)
   TAG-extraction [boundary] => TAG-extraction [extracellular]

81. HMR_9024
   chylomicron [extracellular] => chylomicron [boundary]

82. (reversible) (HMR_9024_REV)
   chylomicron [boundary] => chylomicron [extracellular]

83. HMR_9032
   SMCFA-blood-pool [extracellular] => SMCFA-blood-pool [boundary]

84. (reversible) (HMR_9032_REV)
   SMCFA-blood-pool [boundary] => SMCFA-blood-pool [extracellular]

85. HMR_9808
   propanoate [extracellular] => propanoate [boundary]

86. (reversible) (HMR_9808_REV)
   propanoate [boundary] => propanoate [extracellular]

87. HMR_9809
   butyrate [extracellular] => butyrate [boundary]

88. (reversible) (HMR_9809_REV)
   butyrate [boundary] => butyrate [extracellular]

89. HMR_9810
   valeric acid [extracellular] => valeric acid [boundary]

90. (reversible) (HMR_9810_REV)
   valeric acid [boundary] => valeric acid [extracellular]

91. HMR_9811
   hexanoic acid [extracellular] => hexanoic acid [boundary]

92. (reversible) (HMR_9811_REV)
   hexanoic acid [boundary] => hexanoic acid [extracellular]

93. HMR_9812
   heptylic acid [extracellular] => heptylic acid [boundary]

94. (reversible) (HMR_9812_REV)
   heptylic acid [boundary] => heptylic acid [extracellular]

95. HMR_9813
   octanoic acid [extracellular] => octanoic acid [boundary]

96. (reversible) (HMR_9813_REV)
   octanoic acid [boundary] => octanoic acid [extracellular]

97. HMR_9814
   nonanoic acid [extracellular] => nonanoic acid [boundary]

98. (reversible) (HMR_9814_REV)
   nonanoic acid [boundary] => nonanoic acid [extracellular]

99. HMR_9815
   decanoic acid [extracellular] => decanoic acid [boundary]

100. (reversible) (HMR_9815_REV)
   decanoic acid [boundary] => decanoic acid [extracellular]

101. HMR_9816
   undecylic acid [extracellular] => undecylic acid [boundary]

102. (reversible) (HMR_9816_REV)
   undecylic acid [boundary] => undecylic acid [extracellular]

103. HMR_9033
   NEFA blood pool in [extracellular] => NEFA blood pool in [boundary]

104. (reversible) (HMR_9033_REV)
   NEFA blood pool in [boundary] => NEFA blood pool in [extracellular]

105. HMR_9034
   glucose [extracellular] => glucose [boundary]

106. (reversible) (HMR_9034_REV)
   glucose [boundary] => glucose [extracellular]

107. HMR_9035
   linoleate [extracellular] => linoleate [boundary]

108. (reversible) (HMR_9035_REV)
   linoleate [boundary] => linoleate [extracellular]

109. HMR_9036
   linolenate [extracellular] => linolenate [boundary]

110. (reversible) (HMR_9036_REV)
   linolenate [boundary] => linolenate [extracellular]

111. HMR_9037
   phytanic acid [extracellular] => phytanic acid [boundary]

112. (reversible) (HMR_9037_REV)
   phytanic acid [boundary] => phytanic acid [extracellular]

113. HMR_9038
   histidine [extracellular] => histidine [boundary]

114. (reversible) (HMR_9038_REV)
   histidine [boundary] => histidine [extracellular]

115. HMR_9039
   isoleucine [extracellular] => isoleucine [boundary]

116. (reversible) (HMR_9039_REV)
   isoleucine [boundary] => isoleucine [extracellular]

117. HMR_9040
   leucine [extracellular] => leucine [boundary]

118. (reversible) (HMR_9040_REV)
   leucine [boundary] => leucine [extracellular]

119. HMR_9041
   lysine [extracellular] => lysine [boundary]

120. (reversible) (HMR_9041_REV)
   lysine [boundary] => lysine [extracellular]

121. HMR_9042
   methionine [extracellular] => methionine [boundary]

122. (reversible) (HMR_9042_REV)
   methionine [boundary] => methionine [extracellular]

123. HMR_9043
   phenylalanine [extracellular] => phenylalanine [boundary]

124. (reversible) (HMR_9043_REV)
   phenylalanine [boundary] => phenylalanine [extracellular]

125. HMR_9044
   threonine [extracellular] => threonine [boundary]

126. (reversible) (HMR_9044_REV)
   threonine [boundary] => threonine [extracellular]

127. HMR_9045
   tryptophan [extracellular] => tryptophan [boundary]

128. (reversible) (HMR_9045_REV)
   tryptophan [boundary] => tryptophan [extracellular]

129. HMR_9046
   valine [extracellular] => valine [boundary]

130. (reversible) (HMR_9046_REV)
   valine [boundary] => valine [extracellular]

131. HMR_9049
   VLDL [extracellular] => VLDL [boundary]

132. (reversible) (HMR_9049_REV)
   VLDL [boundary] => VLDL [extracellular]

133. HMR_9050
   HDL [extracellular] => HDL [boundary]

134. (reversible) (HMR_9050_REV)
   HDL [boundary] => HDL [extracellular]

135. HMR_9051
   LDL [extracellular] => LDL [boundary]

136. (reversible) (HMR_9051_REV)
   LDL [boundary] => LDL [extracellular]

137. HMR_9052
   chylomicron remnant [extracellular] => chylomicron remnant [boundary]

138. (reversible) (HMR_9052_REV)
   chylomicron remnant [boundary] => chylomicron remnant [extracellular]

139. HMR_9053
   VLDL remnant [extracellular] => VLDL remnant [boundary]

140. (reversible) (HMR_9053_REV)
   VLDL remnant [boundary] => VLDL remnant [extracellular]

141. HMR_9054
   HDL remnant [extracellular] => HDL remnant [boundary]

142. (reversible) (HMR_9054_REV)
   HDL remnant [boundary] => HDL remnant [extracellular]

143. HMR_9055
   LDL remnant [extracellular] => LDL remnant [boundary]

144. (reversible) (HMR_9055_REV)
   LDL remnant [boundary] => LDL remnant [extracellular]

145. HMR_9056
   NEFA blood pool out [extracellular] => NEFA blood pool out [boundary]

146. (reversible) (HMR_9056_REV)
   NEFA blood pool out [boundary] => NEFA blood pool out [extracellular]

147. HMR_9061
   alanine [extracellular] => alanine [boundary]

148. (reversible) (HMR_9061_REV)
   alanine [boundary] => alanine [extracellular]

149. HMR_9062
   asparagine [extracellular] => asparagine [boundary]

150. (reversible) (HMR_9062_REV)
   asparagine [boundary] => asparagine [extracellular]

151. HMR_9063
   glutamine [extracellular] => glutamine [boundary]

152. (reversible) (HMR_9063_REV)
   glutamine [boundary] => glutamine [extracellular]

153. HMR_9064
   tyrosine [extracellular] => tyrosine [boundary]

154. (reversible) (HMR_9064_REV)
   tyrosine [boundary] => tyrosine [extracellular]

155. HMR_9065
   cysteine [extracellular] => cysteine [boundary]

156. (reversible) (HMR_9065_REV)
   cysteine [boundary] => cysteine [extracellular]

157. HMR_9066
   arginine [extracellular] => arginine [boundary]

158. (reversible) (HMR_9066_REV)
   arginine [boundary] => arginine [extracellular]

159. HMR_9067
   glycine [extracellular] => glycine [boundary]

160. (reversible) (HMR_9067_REV)
   glycine [boundary] => glycine [extracellular]

161. HMR_9068
   proline [extracellular] => proline [boundary]

162. (reversible) (HMR_9068_REV)
   proline [boundary] => proline [extracellular]

163. HMR_9069
   serine [extracellular] => serine [boundary]

164. (reversible) (HMR_9069_REV)
   serine [boundary] => serine [extracellular]

165. HMR_9070
   aspartate [extracellular] => aspartate [boundary]

166. (reversible) (HMR_9070_REV)
   aspartate [boundary] => aspartate [extracellular]

167. HMR_9071
   glutamate [extracellular] => glutamate [boundary]

168. (reversible) (HMR_9071_REV)
   glutamate [boundary] => glutamate [extracellular]

169. HMR_9074
   sulfate [extracellular] => sulfate [boundary]

170. (reversible) (HMR_9074_REV)
   sulfate [boundary] => sulfate [extracellular]

171. HMR_9075
   urate [extracellular] => urate [boundary]

172. (reversible) (HMR_9075_REV)
   urate [boundary] => urate [extracellular]

173. HMR_9076
   Fe2+ [extracellular] => Fe2+ [boundary]

174. (reversible) (HMR_9076_REV)
   Fe2+ [boundary] => Fe2+ [extracellular]

175. HMR_9078
   HCO3- [extracellular] => HCO3- [boundary]

176. (reversible) (HMR_9078_REV)
   HCO3- [boundary] => HCO3- [extracellular]

177. HMR_9080
   zinc [extracellular] => zinc [boundary]

178. (reversible) (HMR_9080_REV)
   zinc [boundary] => zinc [extracellular]

179. HMR_9082
   Ca2+ [extracellular] => Ca2+ [boundary]

180. (reversible) (HMR_9082_REV)
   Ca2+ [boundary] => Ca2+ [extracellular]

181. HMR_9083
   choline [extracellular] => choline [boundary]

182. (reversible) (HMR_9083_REV)
   choline [boundary] => choline [extracellular]

183. HMR_9084
   ethanolamine [extracellular] => ethanolamine [boundary]

184. (reversible) (HMR_9084_REV)
   ethanolamine [boundary] => ethanolamine [extracellular]

185. HMR_9085
   glycerol [extracellular] => glycerol [boundary]

186. (reversible) (HMR_9085_REV)
   glycerol [boundary] => glycerol [extracellular]

187. HMR_9086
   acetate [extracellular] => acetate [boundary]

188. (reversible) (HMR_9086_REV)
   acetate [boundary] => acetate [extracellular]

189. HMR_9087
   ornithine [extracellular] => ornithine [boundary]

190. (reversible) (HMR_9087_REV)
   ornithine [boundary] => ornithine [extracellular]

191. HMR_9088
   sulfite [extracellular] => sulfite [boundary]

192. (reversible) (HMR_9088_REV)
   sulfite [boundary] => sulfite [extracellular]

193. HMR_9089
   phospholipids extracellular pool [extracellular] => phospholipids extracellular pool [boundary]

194. (reversible) (HMR_9089_REV)
   phospholipids extracellular pool [boundary] => phospholipids extracellular pool [extracellular]

195. HMR_9090
   methylimidazoleacetic acid [extracellular] => methylimidazoleacetic acid [boundary]

196. (reversible) (HMR_9090_REV)
   methylimidazoleacetic acid [boundary] => methylimidazoleacetic acid [extracellular]

197. HMR_9091
   4-aminobutyrate [extracellular] => 4-aminobutyrate [boundary]

198. (reversible) (HMR_9091_REV)
   4-aminobutyrate [boundary] => 4-aminobutyrate [extracellular]

199. HMR_9092
   dopamine [extracellular] => dopamine [boundary]

200. (reversible) (HMR_9092_REV)
   dopamine [boundary] => dopamine [extracellular]

201. HMR_9093
   noradrenaline [extracellular] => noradrenaline [boundary]

202. (reversible) (HMR_9093_REV)
   noradrenaline [boundary] => noradrenaline [extracellular]

203. HMR_9094
   5-hydroxy-L-tryptophan [extracellular] => 5-hydroxy-L-tryptophan [boundary]

204. (reversible) (HMR_9094_REV)
   5-hydroxy-L-tryptophan [boundary] => 5-hydroxy-L-tryptophan [extracellular]

205. HMR_9095
   adrenaline [extracellular] => adrenaline [boundary]

206. (reversible) (HMR_9095_REV)
   adrenaline [boundary] => adrenaline [extracellular]

207. HMR_9096
   Fe3+ [extracellular] => Fe3+ [boundary]

208. (reversible) (HMR_9096_REV)
   Fe3+ [boundary] => Fe3+ [extracellular]

209. HMR_9097
   D-aspartate [extracellular] => D-aspartate [boundary]

210. (reversible) (HMR_9097_REV)
   D-aspartate [boundary] => D-aspartate [extracellular]

211. HMR_9098
   D-alanine [extracellular] => D-alanine [boundary]

212. (reversible) (HMR_9098_REV)
   D-alanine [boundary] => D-alanine [extracellular]

213. HMR_9099
   ethanol [extracellular] => ethanol [boundary]

214. (reversible) (HMR_9099_REV)
   ethanol [boundary] => ethanol [extracellular]

215. HMR_9100
   5-formyl-THF [extracellular] => 5-formyl-THF [boundary]

216. (reversible) (HMR_9100_REV)
   5-formyl-THF [boundary] => 5-formyl-THF [extracellular]

217. HMR_9101
   PNP [extracellular] => PNP [boundary]

218. (reversible) (HMR_9101_REV)
   PNP [boundary] => PNP [extracellular]

219. HMR_9102
   lactose [extracellular] => lactose [boundary]

220. (reversible) (HMR_9102_REV)
   lactose [boundary] => lactose [extracellular]

221. HMR_9103
   H2S [extracellular] => H2S [boundary]

222. (reversible) (HMR_9103_REV)
   H2S [boundary] => H2S [extracellular]

223. HMR_9104
   1-methylnicotinamide [extracellular] => 1-methylnicotinamide [boundary]

224. (reversible) (HMR_9104_REV)
   1-methylnicotinamide [boundary] => 1-methylnicotinamide [extracellular]

225. HMR_9105
   thiamin-P [extracellular] => thiamin-P [boundary]

226. (reversible) (HMR_9105_REV)
   thiamin-P [boundary] => thiamin-P [extracellular]

227. HMR_9106
   thiamin-PPP [extracellular] => thiamin-PPP [boundary]

228. (reversible) (HMR_9106_REV)
   thiamin-PPP [boundary] => thiamin-PPP [extracellular]

229. HMR_9107
   heme [extracellular] => heme [boundary]

230. (reversible) (HMR_9107_REV)
   heme [boundary] => heme [extracellular]

231. HMR_9108
   dihydroneopterin [extracellular] => dihydroneopterin [boundary]

232. (reversible) (HMR_9108_REV)
   dihydroneopterin [boundary] => dihydroneopterin [extracellular]

233. HMR_9109
   biotin [extracellular] => biotin [boundary]

234. (reversible) (HMR_9109_REV)
   biotin [boundary] => biotin [extracellular]

235. HMR_9110
   biocytin [extracellular] => biocytin [boundary]

236. (reversible) (HMR_9110_REV)
   biocytin [boundary] => biocytin [extracellular]

237. HMR_9111
   heparan sulfate proteoglycan [extracellular] => heparan sulfate proteoglycan [boundary]

238. (reversible) (HMR_9111_REV)
   heparan sulfate proteoglycan [boundary] => heparan sulfate proteoglycan [extracellular]

239. HMR_9113
   keratan sulfate I [extracellular] => keratan sulfate I [boundary]

240. (reversible) (HMR_9113_REV)
   keratan sulfate I [boundary] => keratan sulfate I [extracellular]

241. HMR_9114
   keratan sulfate I, degradation product 1 [extracellular] => keratan sulfate I, degradation product 1 [boundary]

242. (reversible) (HMR_9114_REV)
   keratan sulfate I, degradation product 1 [boundary] => keratan sulfate I, degradation product 1 [extracellular]

243. HMR_9115
   keratan sulfate II (core 2-linked) [extracellular] => keratan sulfate II (core 2-linked) [boundary]

244. (reversible) (HMR_9115_REV)
   keratan sulfate II (core 2-linked) [boundary] => keratan sulfate II (core 2-linked) [extracellular]

245. HMR_9116
   keratan sulfate II (core 4-linked) [extracellular] => keratan sulfate II (core 4-linked) [boundary]

246. (reversible) (HMR_9116_REV)
   keratan sulfate II (core 4-linked) [boundary] => keratan sulfate II (core 4-linked) [extracellular]

247. HMR_9117
   chondroitin sulfate A (GalNAc4S-GlcA) proteoglycan [extracellular] => chondroitin sulfate A (GalNAc4S-GlcA) proteoglycan [boundary]

248. (reversible) (HMR_9117_REV)
   chondroitin sulfate A (GalNAc4S-GlcA) proteoglycan [boundary] => chondroitin sulfate A (GalNAc4S-GlcA) proteoglycan [extracellular]

249. HMR_9118
   chondroitin sulfate B - dermatan sulfate (IdoA2S-GalNAc4S) proteoglycan [extracellular] => chondroitin sulfate B - dermatan sulfate (IdoA2S-GalNAc4S) proteoglycan [boundary]

250. (reversible) (HMR_9118_REV)
   chondroitin sulfate B - dermatan sulfate (IdoA2S-GalNAc4S) proteoglycan [boundary] => chondroitin sulfate B - dermatan sulfate (IdoA2S-GalNAc4S) proteoglycan [extracellular]

251. HMR_9119
   chondroitin sulfate C (GalNAc6S-GlcA) proteoglycan [extracellular] => chondroitin sulfate C (GalNAc6S-GlcA) proteoglycan [boundary]

252. (reversible) (HMR_9119_REV)
   chondroitin sulfate C (GalNAc6S-GlcA) proteoglycan [boundary] => chondroitin sulfate C (GalNAc6S-GlcA) proteoglycan [extracellular]

253. HMR_9120
   chondroitin sulfate D (GlcNAc6S-GlcA2S) proteoglycan [extracellular] => chondroitin sulfate D (GlcNAc6S-GlcA2S) proteoglycan [boundary]

254. (reversible) (HMR_9120_REV)
   chondroitin sulfate D (GlcNAc6S-GlcA2S) proteoglycan [boundary] => chondroitin sulfate D (GlcNAc6S-GlcA2S) proteoglycan [extracellular]

255. HMR_9121
   chondroitin sulfate E (GalNAc4,6diS-GlcA) proteoglycan [extracellular] => chondroitin sulfate E (GalNAc4,6diS-GlcA) proteoglycan [boundary]

256. (reversible) (HMR_9121_REV)
   chondroitin sulfate E (GalNAc4,6diS-GlcA) proteoglycan [boundary] => chondroitin sulfate E (GalNAc4,6diS-GlcA) proteoglycan [extracellular]

257. HMR_9122
   hyaluronate [extracellular] => hyaluronate [boundary]

258. (reversible) (HMR_9122_REV)
   hyaluronate [boundary] => hyaluronate [extracellular]

259. HMR_9123
   hyaluronan biosynthesis, precursor 1 [extracellular] => hyaluronan biosynthesis, precursor 1 [boundary]

260. (reversible) (HMR_9123_REV)
   hyaluronan biosynthesis, precursor 1 [boundary] => hyaluronan biosynthesis, precursor 1 [extracellular]

261. HMR_9124
   de-Fuc form of PA6 [extracellular] => de-Fuc form of PA6 [boundary]

262. (reversible) (HMR_9124_REV)
   de-Fuc form of PA6 [boundary] => de-Fuc form of PA6 [extracellular]

263. HMR_9125
   PA6 [extracellular] => PA6 [boundary]

264. (reversible) (HMR_9125_REV)
   PA6 [boundary] => PA6 [extracellular]

265. HMR_9126
   n2m2nmasn [extracellular] => n2m2nmasn [boundary]

266. (reversible) (HMR_9126_REV)
   n2m2nmasn [boundary] => n2m2nmasn [extracellular]

267. HMR_9127
   sialyl-Tn antigen [extracellular] => sialyl-Tn antigen [boundary]

268. (reversible) (HMR_9127_REV)
   sialyl-Tn antigen [boundary] => sialyl-Tn antigen [extracellular]

269. HMR_9128
   disialyl-T antigen [extracellular] => disialyl-T antigen [boundary]

270. (reversible) (HMR_9128_REV)
   disialyl-T antigen [boundary] => disialyl-T antigen [extracellular]

271. HMR_9129
   estradiol-17beta 3-glucuronide [extracellular] => estradiol-17beta 3-glucuronide [boundary]

272. (reversible) (HMR_9129_REV)
   estradiol-17beta 3-glucuronide [boundary] => estradiol-17beta 3-glucuronide [extracellular]

273. HMR_9130
   LPL [extracellular] => LPL [boundary]

274. (reversible) (HMR_9130_REV)
   LPL [boundary] => LPL [extracellular]

275. HMR_9131
   sarcosine [extracellular] => sarcosine [boundary]

276. (reversible) (HMR_9131_REV)
   sarcosine [boundary] => sarcosine [extracellular]

277. HMR_9132
   acetoacetate [extracellular] => acetoacetate [boundary]

278. (reversible) (HMR_9132_REV)
   acetoacetate [boundary] => acetoacetate [extracellular]

279. HMR_9133
   pyruvate [extracellular] => pyruvate [boundary]

280. (reversible) (HMR_9133_REV)
   pyruvate [boundary] => pyruvate [extracellular]

281. HMR_9134
   (R)-3-hydroxybutanoate [extracellular] => (R)-3-hydroxybutanoate [boundary]

282. (reversible) (HMR_9134_REV)
   (R)-3-hydroxybutanoate [boundary] => (R)-3-hydroxybutanoate [extracellular]

283. HMR_9135
   L-lactate [extracellular] => L-lactate [boundary]

284. (reversible) (HMR_9135_REV)
   L-lactate [boundary] => L-lactate [extracellular]

285. HMR_9136
   D-lactate [extracellular] => D-lactate [boundary]

286. (reversible) (HMR_9136_REV)
   D-lactate [boundary] => D-lactate [extracellular]

287. HMR_9137
   mannose [extracellular] => mannose [boundary]

288. (reversible) (HMR_9137_REV)
   mannose [boundary] => mannose [extracellular]

289. HMR_9138
   xylitol [extracellular] => xylitol [boundary]

290. (reversible) (HMR_9138_REV)
   xylitol [boundary] => xylitol [extracellular]

291. HMR_9139
   fructose [extracellular] => fructose [boundary]

292. (reversible) (HMR_9139_REV)
   fructose [boundary] => fructose [extracellular]

293. HMR_9140
   galactose [extracellular] => galactose [boundary]

294. (reversible) (HMR_9140_REV)
   galactose [boundary] => galactose [extracellular]

295. HMR_9141
   ADP-ribose [extracellular] => ADP-ribose [boundary]

296. (reversible) (HMR_9141_REV)
   ADP-ribose [boundary] => ADP-ribose [extracellular]

297. HMR_9142
   nicotinate [extracellular] => nicotinate [boundary]

298. (reversible) (HMR_9142_REV)
   nicotinate [boundary] => nicotinate [extracellular]

299. HMR_9143
   riboflavin [extracellular] => riboflavin [boundary]

300. (reversible) (HMR_9143_REV)
   riboflavin [boundary] => riboflavin [extracellular]

301. HMR_9144
   pyridoxine [extracellular] => pyridoxine [boundary]

302. (reversible) (HMR_9144_REV)
   pyridoxine [boundary] => pyridoxine [extracellular]

303. HMR_9145
   pantothenate [extracellular] => pantothenate [boundary]

304. (reversible) (HMR_9145_REV)
   pantothenate [boundary] => pantothenate [extracellular]

305. HMR_9146
   folate [extracellular] => folate [boundary]

306. (reversible) (HMR_9146_REV)
   folate [boundary] => folate [extracellular]

307. HMR_9147
   retinol [extracellular] => retinol [boundary]

308. (reversible) (HMR_9147_REV)
   retinol [boundary] => retinol [extracellular]

309. HMR_9148
   iodide [extracellular] => iodide [boundary]

310. (reversible) (HMR_9148_REV)
   iodide [boundary] => iodide [extracellular]

311. HMR_9149
   nitrite [extracellular] => nitrite [boundary]

312. (reversible) (HMR_9149_REV)
   nitrite [boundary] => nitrite [extracellular]

313. HMR_9150
   chloride [extracellular] => chloride [boundary]

314. (reversible) (HMR_9150_REV)
   chloride [boundary] => chloride [extracellular]

315. HMR_9151
   alpha-tocopherol [extracellular] => alpha-tocopherol [boundary]

316. (reversible) (HMR_9151_REV)
   alpha-tocopherol [boundary] => alpha-tocopherol [extracellular]

317. HMR_9152
   alpha-tocotrienol [extracellular] => alpha-tocotrienol [boundary]

318. (reversible) (HMR_9152_REV)
   alpha-tocotrienol [boundary] => alpha-tocotrienol [extracellular]

319. HMR_9153
   gamma-tocopherol [extracellular] => gamma-tocopherol [boundary]

320. (reversible) (HMR_9153_REV)
   gamma-tocopherol [boundary] => gamma-tocopherol [extracellular]

321. HMR_9154
   gamma-tocotrienol [extracellular] => gamma-tocotrienol [boundary]

322. (reversible) (HMR_9154_REV)
   gamma-tocotrienol [boundary] => gamma-tocotrienol [extracellular]

323. HMR_9155
   ITP [extracellular] => ITP [boundary]

324. (reversible) (HMR_9155_REV)
   ITP [boundary] => ITP [extracellular]

325. HMR_9156
   dITP [extracellular] => dITP [boundary]

326. (reversible) (HMR_9156_REV)
   dITP [boundary] => dITP [extracellular]

327. HMR_9157
   hemoglobin [extracellular] => hemoglobin [boundary]

328. (reversible) (HMR_9157_REV)
   hemoglobin [boundary] => hemoglobin [extracellular]

329. HMR_9158
   ascorbate [extracellular] => ascorbate [boundary]

330. (reversible) (HMR_9158_REV)
   ascorbate [boundary] => ascorbate [extracellular]

331. HMR_9159
   thiamin [extracellular] => thiamin [boundary]

332. (reversible) (HMR_9159_REV)
   thiamin [boundary] => thiamin [extracellular]

333. HMR_9160
   hydrogen-cyanide [extracellular] => hydrogen-cyanide [boundary]

334. (reversible) (HMR_9160_REV)
   hydrogen-cyanide [boundary] => hydrogen-cyanide [extracellular]

335. HMR_9161
   homoserine [extracellular] => homoserine [boundary]

336. (reversible) (HMR_9161_REV)
   homoserine [boundary] => homoserine [extracellular]

337. HMR_9162
   lepidimoide [extracellular] => lepidimoide [boundary]

338. (reversible) (HMR_9162_REV)
   lepidimoide [boundary] => lepidimoide [extracellular]

339. HMR_9163
   leukotriene F4 [extracellular] => leukotriene F4 [boundary]

340. (reversible) (HMR_9163_REV)
   leukotriene F4 [boundary] => leukotriene F4 [extracellular]

341. HMR_9164
   malonate [extracellular] => malonate [boundary]

342. (reversible) (HMR_9164_REV)
   malonate [boundary] => malonate [extracellular]

343. HMR_9165
   oxalate [extracellular] => oxalate [boundary]

344. (reversible) (HMR_9165_REV)
   oxalate [boundary] => oxalate [extracellular]

345. HMR_9166
   chitin-component [extracellular] => chitin-component [boundary]

346. (reversible) (HMR_9166_REV)
   chitin-component [boundary] => chitin-component [extracellular]

347. HMR_9167
   lipoic acid [extracellular] => lipoic acid [boundary]

348. (reversible) (HMR_9167_REV)
   lipoic acid [boundary] => lipoic acid [extracellular]

349. HMR_9168
   glucosamine [extracellular] => glucosamine [boundary]

350. (reversible) (HMR_9168_REV)
   glucosamine [boundary] => glucosamine [extracellular]

351. HMR_9169
   selenate [extracellular] => selenate [boundary]

352. (reversible) (HMR_9169_REV)
   selenate [boundary] => selenate [extracellular]

353. HMR_9171
   2-acetyl-1-alkyl-sn-glycero-3-phosphocholine [extracellular] => 2-acetyl-1-alkyl-sn-glycero-3-phosphocholine [boundary]

354. (reversible) (HMR_9171_REV)
   2-acetyl-1-alkyl-sn-glycero-3-phosphocholine [boundary] => 2-acetyl-1-alkyl-sn-glycero-3-phosphocholine [extracellular]

355. HMR_9172
   1-organyl-2-lyso-sn-glycero-3-phosphocholine [extracellular] => 1-organyl-2-lyso-sn-glycero-3-phosphocholine [boundary]

356. (reversible) (HMR_9172_REV)
   1-organyl-2-lyso-sn-glycero-3-phosphocholine [boundary] => 1-organyl-2-lyso-sn-glycero-3-phosphocholine [extracellular]

357. HMR_9201
   citrulline [extracellular] => citrulline [boundary]

358. (reversible) (HMR_9201_REV)
   citrulline [boundary] => citrulline [extracellular]

359. HMR_9202
   apoC-lys [extracellular] => apoC-lys [boundary]

360. (reversible) (HMR_9202_REV)
   apoC-lys [boundary] => apoC-lys [extracellular]

361. HMR_9203
   D-xylose [extracellular] => D-xylose [boundary]

362. (reversible) (HMR_9203_REV)
   D-xylose [boundary] => D-xylose [extracellular]

363. HMR_9204
   glycophosphatidylinositol-(GPI)-anchored-protein-precursor [extracellular] => glycophosphatidylinositol-(GPI)-anchored-protein-precursor [boundary]

364. (reversible) (HMR_9204_REV)
   glycophosphatidylinositol-(GPI)-anchored-protein-precursor [boundary] => glycophosphatidylinositol-(GPI)-anchored-protein-precursor [extracellular]

365. HMR_9205
   10-formyl-THF [extracellular] => 10-formyl-THF [boundary]

366. (reversible) (HMR_9205_REV)
   10-formyl-THF [boundary] => 10-formyl-THF [extracellular]

367. HMR_9206
   10-formyl-THF-glu(5) [extracellular] => 10-formyl-THF-glu(5) [boundary]

368. (reversible) (HMR_9206_REV)
   10-formyl-THF-glu(5) [boundary] => 10-formyl-THF-glu(5) [extracellular]

369. HMR_9207
   10-formyl-THF-glu(6) [extracellular] => 10-formyl-THF-glu(6) [boundary]

370. (reversible) (HMR_9207_REV)
   10-formyl-THF-glu(6) [boundary] => 10-formyl-THF-glu(6) [extracellular]

371. HMR_9208
   10-formyl-THF-glu(7) [extracellular] => 10-formyl-THF-glu(7) [boundary]

372. (reversible) (HMR_9208_REV)
   10-formyl-THF-glu(7) [boundary] => 10-formyl-THF-glu(7) [extracellular]

373. HMR_9209
   fatty acid pool [extracellular] => fatty acid pool [boundary]

374. (reversible) (HMR_9209_REV)
   fatty acid pool [boundary] => fatty acid pool [extracellular]

375. HMR_9210
   13-cis-retinoyl-glucuronide [extracellular] => 13-cis-retinoyl-glucuronide [boundary]

376. (reversible) (HMR_9210_REV)
   13-cis-retinoyl-glucuronide [boundary] => 13-cis-retinoyl-glucuronide [extracellular]

377. HMR_9211
   24R,25-dihyoxyvitamin D2 [extracellular] => 24R,25-dihyoxyvitamin D2 [boundary]

378. (reversible) (HMR_9211_REV)
   24R,25-dihyoxyvitamin D2 [boundary] => 24R,25-dihyoxyvitamin D2 [extracellular]

379. HMR_9212
   (24R)-24,25-dihydroxycalciol [extracellular] => (24R)-24,25-dihydroxycalciol [boundary]

380. (reversible) (HMR_9212_REV)
   (24R)-24,25-dihydroxycalciol [boundary] => (24R)-24,25-dihydroxycalciol [extracellular]

381. HMR_9213
   4-nitrocatechol [extracellular] => 4-nitrocatechol [boundary]

382. (reversible) (HMR_9213_REV)
   4-nitrocatechol [boundary] => 4-nitrocatechol [extracellular]

383. HMR_9214
   25-hydroxyvitamin D2 [extracellular] => 25-hydroxyvitamin D2 [boundary]

384. (reversible) (HMR_9214_REV)
   25-hydroxyvitamin D2 [boundary] => 25-hydroxyvitamin D2 [extracellular]

385. HMR_9215
   calcidiol [extracellular] => calcidiol [boundary]

386. (reversible) (HMR_9215_REV)
   calcidiol [boundary] => calcidiol [extracellular]

387. HMR_9216
   2-hydroxybutyrate [extracellular] => 2-hydroxybutyrate [boundary]

388. (reversible) (HMR_9216_REV)
   2-hydroxybutyrate [boundary] => 2-hydroxybutyrate [extracellular]

389. HMR_9217
   2-methylcitrate [extracellular] => 2-methylcitrate [boundary]

390. (reversible) (HMR_9217_REV)
   2-methylcitrate [boundary] => 2-methylcitrate [extracellular]

391. HMR_9218
   3,4-dihydroxyphenylethyleneglycol [extracellular] => 3,4-dihydroxyphenylethyleneglycol [boundary]

392. (reversible) (HMR_9218_REV)
   3,4-dihydroxyphenylethyleneglycol [boundary] => 3,4-dihydroxyphenylethyleneglycol [extracellular]

393. HMR_9219
   L-dopa [extracellular] => L-dopa [boundary]

394. (reversible) (HMR_9219_REV)
   L-dopa [boundary] => L-dopa [extracellular]

395. HMR_9220
   cGMP [extracellular] => cGMP [boundary]

396. (reversible) (HMR_9220_REV)
   cGMP [boundary] => cGMP [extracellular]

397. HMR_9221
   L-3-amino-isobutanoate [extracellular] => L-3-amino-isobutanoate [boundary]

398. (reversible) (HMR_9221_REV)
   L-3-amino-isobutanoate [boundary] => L-3-amino-isobutanoate [extracellular]

399. HMR_9222
   D-3-amino-isobutanoate [extracellular] => D-3-amino-isobutanoate [boundary]

400. (reversible) (HMR_9222_REV)
   D-3-amino-isobutanoate [boundary] => D-3-amino-isobutanoate [extracellular]

401. HMR_9223
   4-hydroxy-debrisoquine [extracellular] => 4-hydroxy-debrisoquine [boundary]

402. (reversible) (HMR_9223_REV)
   4-hydroxy-debrisoquine [boundary] => 4-hydroxy-debrisoquine [extracellular]

403. HMR_9224
   4-hydroxyphenylacetate [extracellular] => 4-hydroxyphenylacetate [boundary]

404. (reversible) (HMR_9224_REV)
   4-hydroxyphenylacetate [boundary] => 4-hydroxyphenylacetate [extracellular]

405. HMR_9225
   isocaproic-aldehyde [extracellular] => isocaproic-aldehyde [boundary]

406. (reversible) (HMR_9225_REV)
   isocaproic-aldehyde [boundary] => isocaproic-aldehyde [extracellular]

407. HMR_9226
   4-hydroxy-tolbutamide [extracellular] => 4-hydroxy-tolbutamide [boundary]

408. (reversible) (HMR_9226_REV)
   4-hydroxy-tolbutamide [boundary] => 4-hydroxy-tolbutamide [extracellular]

409. HMR_9227
   4-nitrophenyl-sulfate [extracellular] => 4-nitrophenyl-sulfate [boundary]

410. (reversible) (HMR_9227_REV)
   4-nitrophenyl-sulfate [boundary] => 4-nitrophenyl-sulfate [extracellular]

411. HMR_9228
   4-pyridoxate [extracellular] => 4-pyridoxate [boundary]

412. (reversible) (HMR_9228_REV)
   4-pyridoxate [boundary] => 4-pyridoxate [extracellular]

413. HMR_9229
   5-alpha-dihydrotestosterone [extracellular] => 5-alpha-dihydrotestosterone [boundary]

414. (reversible) (HMR_9229_REV)
   5-alpha-dihydrotestosterone [boundary] => 5-alpha-dihydrotestosterone [extracellular]